One subsystem of AGORA2 Acinetobacter baumannii AB1H8, a genome-scale metabolic model of Acinetobacter baumannii AB1H8, version 2.01: 8 reactions and 10 genes.

reaction | equation | compartment | EC | gene rule | PMID
Acetoacetyl Coenzyme A:Acetate Coa-Transferase | Acetoacetate + ATP + CoA => Acetoacetyl-CoA + AMP + Diphosphate | cytosol | 6.2.1.16 | (B820_RS0107010 or B820_RS0117860) or ((B820_RS0117860 or B820_RS0107010 or B820_RS0110685) and unknown gene) | -
Acetate Coenzyme A Ligase (ADP-Forming) | ATP + CoA + Propionate => ADP + phosphate + Propanoyl-CoA | cytosol | 6.2.1.13 | unknown gene and B820_RS0107670 | -
2-Methylcitrate Synthase | H2O + Oxaloacetate + Propanoyl-CoA => 2-methylcitrate(3-) + CoA + H+ | cytosol | 2.3.3.5 | B820_RS0111595 | -
2-methylcitrate dehydratase | 2-methylcitrate(3-) => (Z)-but-2-ene-1,2,3-tricarboxylate + H2O | cytosol | 4.2.1.79 | B820_RS0111590 | -
2-Methylisocitrate Dehydratase | (Z)-but-2-ene-1,2,3-tricarboxylate + H2O <=> (2S,3R)-3-hydroxybutane-1,2,3-tricarboxylate | cytosol | 4.2.1.99 | B820_RS0103760 | -
methylisocitrate lyase | (2S,3R)-3-hydroxybutane-1,2,3-tricarboxylate <=> Pyruvate + Succinate | cytosol | 4.1.3.30 | B820_RS0111600 | -
Phosphate acetyltransferase | phosphate + Propanoyl-CoA => CoA + Propanoyl phosphate | cytosol | 2.3.1.8 | B820_RS0106035 | -
Propionate kinase | ADP + Propanoyl phosphate <=> ATP + Propionate | cytosol | 2.7.2.1 | B820_RS0106040 | -

Subsystem: Propanoate metabolism